One subsystem of AGORA 1.03 Parabacteroides distasonis ATCC 8503, a genome-scale metabolic model of Parabacteroides distasonis ATCC 8503: 13 reactions and 12 genes.

reaction | equation | compartment | EC | gene rule | PMID
3,4-Dihydroxy-2-butanone-4-phosphate synthase | D-ribulose 5-phosphate(2-) => 3,4-dihydroxy-2-butanone 4-phosphate + Formate + H+ | cytosol | 4.1.99.12 | 435591.18.peg.3559 and 435591.18.peg.3559 | -
riboflavin synthase | 4-(1-D-Ribitylamino)-5-aminouracil + 3,4-dihydroxy-2-butanone 4-phosphate => 6,7-Dimethyl-8-(1-D-ribityl)lumazine + 2 H2O + phosphate | cytosol | 2.5.1.78, 2.5.1.9 | 435591.18.peg.195 | -
riboflavin synthase | 2 6,7-Dimethyl-8-(1-D-ribityl)lumazine => 4-(1-D-Ribitylamino)-5-aminouracil + Riboflavin | cytosol | 2.5.1.9 | 435591.18.peg.355 | -
Riboflavin Kinase | ATP + Riboflavin => ADP + FMN + H+ | cytosol | 2.7.1.26 | 435591.18.peg.3141 and 435591.18.peg.3141 | -
FMN Adenylyltransferase | ATP + FMN + H+ => FAD + Diphosphate | cytosol | 2.7.7.2 | 435591.18.peg.3141 and 435591.18.peg.3141 | -
FMN reductase | FMN + H+ + NADPH => Reduced FMN + NADP+ | cytosol | 1.5.1.-, 1.5.1.38, 1.5.1.39 | 435591.18.peg.2152 | -
Ferroxidase | 4 Fe2+ + 4 H+ + O2 => 4 Fe3+ + 2 H2O | cytosol | 1.16.3.1 | 435591.18.peg.618 or 435591.18.peg.621 | -
GTP cyclohydrolase II | GTP + 3 H2O => 2,5-Diamino-6-hydroxy-4-(5-phosphoribosylamino)-pyrimidine + Formate + 2 H+ + Diphosphate | cytosol | - | 435591.18.peg.3559 | -
diaminohydroxyphosphoribosylaminopyrimidine deaminase | 2,5-Diamino-6-hydroxy-4-(5-phosphoribosylamino)-pyrimidine + H2O + H+ => 5-Amino-6-(5-phosphoribosylamino)uracil + Ammonium | cytosol | - | 435591.18.peg.3768 and 435591.18.peg.3768 | -
5-amino-6-(5-phosphoribosylamino)uracil reductase | 5-Amino-6-(5-phosphoribosylamino)uracil + H+ + NADPH => 5-Amino-6-(5-phosphoribitylamino)uracil + NADP+ | cytosol | 1.1.1.193 | 435591.18.peg.3768 | -
pyrimidine phosphatase | 5-Amino-6-(5-phosphoribitylamino)uracil + H2O => 4-(1-D-Ribitylamino)-5-aminouracil + phosphate | cytosol | 3.1.3.-, 3.1.3.104 | - | -
GTP diphosphokinase | ATP + GTP => AMP + Guanosine 3-diphosphate 5-triphosphate + H+ | cytosol | 2.7.6.5 | 435591.18.peg.2083 or 435591.18.peg.2586 | -
5-Nucleotidase (dTMP) | H2O + NMN => phosphate + N-Ribosylnicotinamide | cytosol | 3.1.3.35, 3.1.3.5, 3.1.3.89 | 435591.18.peg.1470 or 435591.18.peg.1831 | -

Subsystem: Vitamin B2 metabolism